Methionine and cysteine metabolism in Streptococcus agalactiae NEM316
Subsystem of AGORA2 Streptococcus agalactiae NEM316, a genome-scale metabolic model of Streptococcus agalactiae NEM316, version 2.01. It holds 24 reactions and 30 genes.

reaction | equation | compartment | EC | gene rule | PMID
homoserine O-trans-acetylase | Acetyl-CoA + L-homoserine <=> O-Acetyl-L-homoserine + Coenzyme A | cytosol | 2.3.1.31 | - | -
O-Acetyl-L-homoserine acetate-lyase | O-Acetyl-L-homoserine + Reduced thioredoxin + thiosulfate(2-) <=> Acetate + proton + L-homocysteine + Sulfite + Oxidized thioredoxin | cytosol | 2.5.1.49 | - | -
cysteine synthase (Thiosulfate) | O-Acetyl-L-serine + Reduced thioredoxin + thiosulfate(2-) <=> Acetate + L-cysteine + proton + Sulfite + Oxidized thioredoxin | cytosol | 2.5.1.47 | GBS_RS01985 | -
Cysteine Desulfhydrase | L-cysteine + Water => Hydrogen sulfide + Ammonium + Pyruvate | cytosol | 4.4.1.1 | WP_000568321.1 or GBS_RS06785 | -
cysteine synthase | O-Acetyl-L-serine + Hydrogen sulfide => Acetate + L-cysteine + proton | cytosol | 2.5.1.47 | 211110.3.334_5.peg | -
3-sulfolactate bisulfite-lyase | 3-Sulfolactate <=> proton + Pyruvate + Sulfite | cytosol | - | gloA [WP_001116199.1] or GBS_RS08105 | -
3-Mercaptopyruvate:Cyanide Sulfurtransferase | 3-mercaptopyruvate + Sulfite => Pyruvate + thiosulfate(2-) | cytosol | 2.8.1.2 | WP_000009965.1 or GBS_RS03005 | -
L-methionine-S-oxide reductase, reversible | L-Methionine Sulfoxide + Reduced thioredoxin <=> Water + L-methionine + Oxidized thioredoxin | cytosol | 1.8.4.13, 1.8.4.14 | GBS_RS08240 | -
Methionine Adenosyltransferase | ATP + Water + L-methionine => S-Adenosyl-L-methionine + hydrogenphosphate + Diphosphate | cytosol | 2.5.1.6 | GBS_RS04645 | -
Methyltransferase | 5 Methyltetrahydropteroyltri L glutamate + S-Adenosyl-L-homocysteine + proton <=> S-Adenosyl-L-methionine + Tetrahydropteroyltri L glutamate | cytosol | 2.1.1.- | GBS_RS10420 or WP_000241563.1 | -
S-adenosyl-L-methionine:S-adenosyl-L-methionine 3-amino-3-carboxypropyltransferase | 3 S-Adenosyl-L-methionine <=> 3 5-Methylthioadenosine + 4 proton + Nicotianamine | cytosol | - | GBS_RS01985 | -
homocysteine S-methyltransferase | S-Adenosyl-L-methionine + L-homocysteine => S-Adenosyl-L-homocysteine + proton + L-methionine | cytosol | 2.1.1.10 | 211110.3.1407.peg | -
Adenosylhomocysteinase | S-Adenosyl-L-homocysteine + Water <=> Adenosine + L-homocysteine | cytosol | 3.3.1.1 | WP_000128167.1 or WP_000158743.1 or GBS_RS08915 | -
Cystathionine Beta-Synthase | L-homocysteine + L-serine => L-cystathionine + Water | cytosol | 4.2.1.22 | 211110.3.334_5.peg | -
cystathionine b-lyase | L-cystathionine + Water => L-homocysteine + Ammonium + Pyruvate | cytosol | 4.4.1.8 | 211110.3.1313_18.peg | -
Homocysteine Methyltransferase | L-homocysteine + S-Methyl-L-methionine => proton + 2 L-methionine | cytosol | 2.1.1.10 | GBS_RS07245 or WP_000532330.1 | -
5-MethyltetrahydrofolateL-homocysteine S-methyltransferase | 5-Methyltetrahydrofolate + L-homocysteine <=> proton + L-methionine + 5,6,7,8-Tetrahydrofolate | cytosol | 2.1.1.13 | - | -
5 methyltetrahydropteroyltriglutamate homocysteine S methyltransferase | 5 Methyltetrahydropteroyltri L glutamate + L-homocysteine => L-methionine + Tetrahydropteroyltri L glutamate | cytosol | 2.1.1.14 | 211110.3.2055_18.peg | -
S-adenosylhomocysteine nucleosidase reversible | S-Adenosyl-L-homocysteine + Water <=> Adenine + S-Ribosyl-L-homocysteine | cytosol | 3.2.2.9 | GBS_RS08350 and GBS_RS08350 | -
S-ribosylhomocysteine cleavage enzyme | S-Ribosyl-L-homocysteine => 4,5-dihydroxy-2,3-pentanedione + L-homocysteine | cytosol | 4.4.1.21 | GBS_RS01845 or WP_000159885.1 | -
3-Mercaptolactate:NAD+ Oxidoreductase | 3-Mercaptolactate + Nicotinamide adenine dinucleotide <=> proton + 3-mercaptopyruvate + Nicotinamide adenine dinucleotide - reduced | cytosol | 1.1.1.27 | WP_000197049.1 or QOR44_RS04470 [WP_000127487.1] or GBS_RS00880 or GBS_RS05135 | -
3-Mercaptopyruvate Sulfurtransferase | hydrogen cyanide + 3-mercaptopyruvate => proton + Pyruvate + thiocyanate | cytosol | 2.8.1.2 | GBS_RS03005 or WP_000009965.1 | -
Serine acetyltransferase (EC 2.3.1.30) | Acetyl-CoA + L-serine => O-Acetyl-L-serine + Coenzyme A | cytosol | 2.3.1.30 | 211110.3.205_1.peg | -
L-Serine Ammonia-Lyase Ec:4.3.1.17 | L-serine => Ammonium + Pyruvate | cytosol | 4.3.1.17 | GBS_RS10920 and GBS_RS10915 | -